Renz2020 - GEM of Human alveolar macrophage with SARS-CoV-2 (MSBIDynamics/HMPV-Host-VBOF): Transport, Endoplasmic Reticular
Organism: an organism or community that the file does not name
91 reactions.
The model file names no subsystems; reactions are grouped by the subsystem or pathway that their identifiers have in BiGG, VMH, KEGG or MetaCyc, so a group may be only a fragment of its pathway.

1. 4-methylpentanal transport (ER)
   4-Methylpentanal [cytoplasm] <-> 4-Methylpentanal [endoplasmic_reticulum]

2. Glucuronidated compound transport
   5alpha-Dihydrotestosterone glucuronide [cytoplasm] <-> 5alpha-Dihydrotestosterone glucuronide [endoplasmic_reticulum]

3. 5 alpha dihydrotesterone intracellular transport
   5alpha-Dihydrotestosterone [endoplasmic_reticulum] <-> 5alpha-Dihydrotestosterone [cytoplasm]

4. Cholesterol precursor intracellular transport
   Cholesta-5,7-dien-3beta-ol [endoplasmic_reticulum] <-> Cholesta-5,7-dien-3beta-ol [cytoplasm]

5. Acetaldehyde reversible transport (ER)
   Acetaldehyde [endoplasmic_reticulum] <-> Acetaldehyde [cytoplasm]

6. Acetyl-coa transport
   Acetyl-CoA [cytoplasm] <-> Acetyl-CoA [endoplasmic_reticulum]

7. Glucuronidated compound transport
   Etiocholan-3alpha-ol-17-one 3-glucuronide [cytoplasm] <-> Etiocholan-3alpha-ol-17-one 3-glucuronide [endoplasmic_reticulum]

8. S-Adenosyl-L-homocysteine intracellular diffusion
   S-Adenosyl-L-homocysteine [cytoplasm] <-> S-Adenosyl-L-homocysteine [endoplasmic_reticulum]

9. S-Adenosyl-L-methionine intracellular diffusion
   S-Adenosyl-L-methionine [cytoplasm] <-> S-Adenosyl-L-methionine [endoplasmic_reticulum]

10. AMP transporter, endoplasmic reticulum
   AMP [cytoplasm] <-> AMP [endoplasmic_reticulum]

11. Glucuronidated compound transport (ER)
   Androsterone glucuronide [cytoplasm] <-> Androsterone glucuronide [endoplasmic_reticulum]

12. Androsterone intracellular transport
   Andrstrn c [endoplasmic_reticulum] <-> Andrstrn c [cytoplasm]

13. Intracellular transport
   Arachidonic acid [cytoplasm] <-> Arachidonic acid [endoplasmic_reticulum]

14. ADP/ATP transporter, endoplasmic reticulum, EC 2.7.4.6
   ATP [cytoplasm] + ADP [endoplasmic_reticulum] <-> ADP [cytoplasm] + ATP [endoplasmic_reticulum]

15. AMP/ATP transporter, endoplasmic reticulum
   ATP [cytoplasm] + AMP [endoplasmic_reticulum] <-> AMP [cytoplasm] + ATP [endoplasmic_reticulum]

16. Glucuronidated compound transport
   Bilirubin beta-diglucuronide [cytoplasm] <-> Bilirubin beta-diglucuronide [endoplasmic_reticulum]

17. Glucuronidated compound transport
   Bilirubin monoglucuronide [cytoplasm] <-> Bilirubin monoglucuronide [endoplasmic_reticulum]

18. Lipid, flip-flop intracellular transport
   Bilirubin cytosol [cytoplasm] <-> Bilirubin cytosol [endoplasmic_reticulum]

19. Benzene transporter, endoplasmic reticulum
   Benzoate [cytoplasm] <-> Benzoate [endoplasmic_reticulum]

20. Carbamoyl phosphate transport, endoplasmic reticulum
   Carbamoyl phosphate [cytoplasm] + Phosphate [cytoplasm] + Diphosphate [cytoplasm] <-> Carbamoyl phosphate [endoplasmic_reticulum] + Phosphate [endoplasmic_reticulum] + Diphosphate [endoplasmic_reticulum]

21. Ceramide transport protein
   Ceramide (homo sapiens) [cytoplasm] <-> Ceramide (homo sapiens) [endoplasmic_reticulum]

22. Ceramide transport protein
   Glucocerebroside (homo sapiens) [cytoplasm] <-> Glucocerebroside (homo sapiens) [endoplasmic_reticulum]

23. Choline intracellular transport
   Choline [endoplasmic_reticulum] <-> Choline [cytoplasm]

24. CO2 endoplasmic reticular transport via diffusion
   CO2 [cytoplasm] <-> CO2 [endoplasmic_reticulum]

25. COA transporter, endoplasmic reticulum
   Coenzyme A [cytoplasm] <-> Coenzyme A [endoplasmic_reticulum]

26. Cortisol intracellular transport
   Crtsl c [cytoplasm] <-> Crtsl c [endoplasmic_reticulum]

27. Corticosterone intracellular transport
   Corticosterone [cytoplasm] <-> Corticosterone [endoplasmic_reticulum]

28. Diacylglycerol ER export
   Diacylglycerol (homo sapiens) [endoplasmic_reticulum] -> Diacylglycerol (homo sapiens) [cytoplasm]

29. Dehydroepiandrosterone transport
   Dehydroepiandrosterone [endoplasmic_reticulum] <-> Dehydroepiandrosterone [cytoplasm]

30. Glucuronidated compound transport
   17beta-estradiol 3-glucosiduronic acid [cytoplasm] <-> 17beta-estradiol 3-glucosiduronic acid [endoplasmic_reticulum]

31. Estradiol intracellular transport
   Estradiol c [endoplasmic_reticulum] <-> Estradiol c [cytoplasm]

32. Glucuronidated compound transport
   16-Glucuronide-estriol [cytoplasm] <-> 16-Glucuronide-estriol [endoplasmic_reticulum]

33. Glucuronidated compound transport
   Estrone 3-glucosiduronic acid [cytoplasm] <-> Estrone 3-glucosiduronic acid [endoplasmic_reticulum]

34. Estrone intracellular transport
   Estrone cytosol [endoplasmic_reticulum] <-> Estrone cytosol [cytoplasm]

35. FADH2 transporter, endoplasmic reticulum
   Flavin adenine dinucleotide reduced [cytoplasm] -> Flavin adenine dinucleotide reduced [endoplasmic_reticulum]

36. FAD transporter, endoplasmic reticulum
   Flavin adenine dinucleotide oxidized [endoplasmic_reticulum] -> Flavin adenine dinucleotide oxidized [cytoplasm]

37. FOR transporter, endoplasmic reticulum
   Formate [cytoplasm] <-> Formate [endoplasmic_reticulum]

38. Glucose 6 phosphate endoplasmic reticular transport via diffusion
   D-Glucose 6-phosphate [cytoplasm] <-> D-Glucose 6-phosphate [endoplasmic_reticulum]

39. Glucosaminyl-acylphosphatidylinositol ER flippase
   Glucosaminyl-acylphosphatidylinositol [cytoplasm] -> Glucosaminyl-acylphosphatidylinositol [endoplasmic_reticulum]

40. D-glucurono-6,3-lactone transport, endoplasmic reticulum
   D-glucurono-6,3-lactone [cytoplasm] <-> D-glucurono-6,3-lactone [endoplasmic_reticulum]

41. Glucuronate endoplasmic reticular transport
   D-Glucuronate [cytoplasm] -> D-Glucuronate [endoplasmic_reticulum]

42. Glucose transport, endoplasmic reticulum
   glc-D [cytoplasm] <-> glc-D [endoplasmic_reticulum]

43. Intracellular transport
   glu-L [cytoplasm] <-> glu-L [endoplasmic_reticulum]

44. Glutathione transport via diffusion
   Reduced glutathione [cytoplasm] <-> Reduced glutathione [endoplasmic_reticulum]

45. Gulonolactone endoplasmic reticular transport
   L-Gulono-1,4-lactone [cytoplasm] -> L-Gulono-1,4-lactone [endoplasmic_reticulum]

46. L-gulonate endoplasmic reticular export
   guln [endoplasmic_reticulum] -> guln [cytoplasm]

47. H2O endoplasmic reticulum transport
   H2O [cytoplasm] <-> H2O [endoplasmic_reticulum]

48. Palmitate ER export
   Hexadecanoate (n-C16:0) [endoplasmic_reticulum] -> Hexadecanoate (n-C16:0) [cytoplasm]

49. Hydroxylated estrogen derivative transport
   4,17 dihydroxy estradiol [cytoplasm] <-> 4,17 dihydroxy estradiol [endoplasmic_reticulum]

50. H transporter, endoplasmic reticulum
   H+ [cytoplasm] <-> H+ [endoplasmic_reticulum]

51. Isopentenyl diphosphate transport (ER)
   Isopentenyl diphosphate [endoplasmic_reticulum] <-> Isopentenyl diphosphate [cytoplasm]

52. Leukotriene intracellular transport
   Leukotriene A4 cytosol [cytoplasm] <-> Leukotriene A4 cytosol [endoplasmic_reticulum]

53. Leukotriene intracellular transport
   Leukotriene B4(1-) [cytoplasm] <-> Leukotriene B4(1-) [endoplasmic_reticulum]

54. Leukotriene intracellular transport
   Leukotriene D4 ER [cytoplasm] <-> Leukotriene D4 ER [endoplasmic_reticulum]

55. Mannose efflux from endoplasmic reticulum
   D-Mannose [endoplasmic_reticulum] -> D-Mannose [cytoplasm]

56. Methanol transporter, endoplasmic reticulum
   Methanol [cytoplasm] <-> Methanol [endoplasmic_reticulum]

57. NADH transporter, endoplasmic reticulum
   Nicotinamide adenine dinucleotide - reduced [cytoplasm] -> Nicotinamide adenine dinucleotide - reduced [endoplasmic_reticulum]

58. NADPH transporter, endoplasmic reticulum
   Nicotinamide adenine dinucleotide phosphate - reduced [cytoplasm] -> Nicotinamide adenine dinucleotide phosphate - reduced [endoplasmic_reticulum]

59. NADP transporter, endoplasmic reticulum
   Nicotinamide adenine dinucleotide phosphate [endoplasmic_reticulum] -> Nicotinamide adenine dinucleotide phosphate [cytoplasm]

60. NAD transporter, endoplasmic reticulum
   Nicotinamide adenine dinucleotide [endoplasmic_reticulum] -> Nicotinamide adenine dinucleotide [cytoplasm]

61. O2  transport  endoplasmic reticulum
   O2 [cytoplasm] <-> O2 [endoplasmic_reticulum]

62. Phosphatidate scramblase
   Phosphatidic acid (homo sapiens) [cytoplasm] <-> Phosphatidic acid (homo sapiens) [endoplasmic_reticulum]

63. Phosphatidylcholine scramblase
   Phosphatidylcholine (homo sapiens) [cytoplasm] <-> Phosphatidylcholine (homo sapiens) [endoplasmic_reticulum]

64. Phosphatidylethanolamine scramblase
   Phosphatidylethanolamine (homo sapiens) [cytoplasm] <-> Phosphatidylethanolamine (homo sapiens) [endoplasmic_reticulum]

65. Phosphate transport, endoplasmic reticulum
   Phosphate [endoplasmic_reticulum] <-> Phosphate [cytoplasm]

66. Diphosphate transporter, endoplasmic reticulum
   Diphosphate [cytoplasm] <-> Diphosphate [endoplasmic_reticulum]

67. Pregnenolone intracellular transport
   Prgnlone c [cytoplasm] <-> Prgnlone c [endoplasmic_reticulum]

68. Prostaglandin I2 transport (ER)
   Prostaglandin I2 [cytoplasm] <-> Prostaglandin I2 [endoplasmic_reticulum]

69. Phosphatidylserine scramblase
   Phosphatidylserine (homo sapiens) [cytoplasm] <-> Phosphatidylserine (homo sapiens) [endoplasmic_reticulum]

70. Retinoyl glucuronide efflux (13-cis) from ER
   13-cis-retnglc [endoplasmic_reticulum] -> 13-cis-retnglc [cytoplasm]

71. Retinoyl glucuronide efflux (13-cis)
   13-cis-retnglc [cytoplasm] -> 13-cis-retnglc [extracellular]

72. Retinoyl glucuronide efflux from ER
   Retinoyl glucuronide [endoplasmic_reticulum] -> Retinoyl glucuronide [cytoplasm]

73. Retinoic acid transport in ER
   Retinoate [cytoplasm] -> Retinoate [endoplasmic_reticulum]

74. Retinoic acid transport in ER (13-cis)
   13-cis-retn [cytoplasm] -> 13-cis-retn [endoplasmic_reticulum]

75. Sphinganine intracellular transport
   Sphinganine [endoplasmic_reticulum] <-> Sphinganine [cytoplasm]

76. Sphingosine intracellular transport
   Sphingosine cytosol [cytoplasm] <-> Sphingosine cytosol [endoplasmic_reticulum]

77. Sphingosine-1-phosphate transport
   Sphingosine 1-phosphate [cytoplasm] <-> Sphingosine 1-phosphate [endoplasmic_reticulum]

78. Trimethyl-L-lysine transport (ER to cytosol)
   N6,N6,N6-Trimethyl-L-lysine [endoplasmic_reticulum] -> N6,N6,N6-Trimethyl-L-lysine [cytoplasm]

79. Glucuronidated compound transport
   Testosterone 3-glucosiduronic acid [cytoplasm] <-> Testosterone 3-glucosiduronic acid [endoplasmic_reticulum]

80. Testosterone intracellular transport
   Tststerone c [endoplasmic_reticulum] <-> Tststerone c [cytoplasm]

81. Thromboxane A2 intracellular transport
   Thromboxane A2 [cytoplasm] <-> Thromboxane A2 [endoplasmic_reticulum]

82. Lipid, flip-flop intracellular transport
   3alpha,7alpha-Dihydroxy-5beta-cholestane [cytoplasm] <-> 3alpha,7alpha-Dihydroxy-5beta-cholestane [endoplasmic_reticulum]

83. Lipid, flip-flop intracellular transport
   7alpha-Hydroxycholest-4-en-3-one [cytoplasm] <-> 7alpha-Hydroxycholest-4-en-3-one [endoplasmic_reticulum]

84. 25 trihydroxy cholesterol transport
   7-alpha,25-Dihydroxycholesterol [endoplasmic_reticulum] <-> 7-alpha,25-Dihydroxycholesterol [cytoplasm]

85. 27 trihydroxy cholesterol transport
   7-alpha,27-Dihydroxycholesterol [endoplasmic_reticulum] <-> 7-alpha,27-Dihydroxycholesterol [cytoplasm]

86. Lipid, flip-flop intracellular transport
   3alpha,7alpha,12alpha-Trihydroxy-5beta-cholestane [cytoplasm] <-> 3alpha,7alpha,12alpha-Trihydroxy-5beta-cholestane [endoplasmic_reticulum]

87. UDPGlcA endoplasmic reticulum transport via UMP antiport
   UMP [cytoplasm] + UDP-D-glucuronate [endoplasmic_reticulum] <-> UDP-D-glucuronate [cytoplasm] + UMP [endoplasmic_reticulum]

88. UDP-Glc endoplasmic reticulum transport via CMP antiport
   UDPglucose [cytoplasm] + UMP [endoplasmic_reticulum] <-> UMP [cytoplasm] + UDPglucose [endoplasmic_reticulum]

89. UDP-Xyl endoplasmic reticular transport via CMP antiport
   UDP-D-xylose [cytoplasm] + UMP [endoplasmic_reticulum] <-> UMP [cytoplasm] + UDP-D-xylose [endoplasmic_reticulum]

90. UDP-GalNAc endoplasmic reticulum transport via CMP antiport
   UDP-N-acetyl-D-galactosamine [cytoplasm] + UMP [endoplasmic_reticulum] <-> UMP [cytoplasm] + UDP-N-acetyl-D-galactosamine [endoplasmic_reticulum]

91. UMP transport (ER)
   UMP [cytoplasm] <-> UMP [endoplasmic_reticulum]